A KEGG organism pathway
Organism: Kwoniella pini (Eukaryotes > Fungi > Basidiomycetes > Tremellomycetes) (part 8 of 8)
Genes are placed on KEGG's reference pathway by orthology. The organism may not use every step.

Further reactions
  Deoxycytidine <=> dCMP. dCMP + H2O <=> Deoxycytidine + Orthophosphate (R01664, EC 3.1.3.5, 3.1.3.89). Catalysed by 5'-nucleotidase: I206_107262; 5'-deoxynucleotidase: I206_101437.
  Pyridoxal <=> Pyridoxine. Pyridoxine + NADP+ <=> Pyridoxal + NADPH + H+ (R01708, EC 1.1.1.65). Catalysed by pyridoxine 4-dehydrogenase: I206_104408 (30172378), I206_103909 (30172887).
  Pyridoxal <=> Pyridoxamine. Pyridoxamine + H2O + Oxygen <=> Pyridoxal + Ammonia + Hydrogen peroxide (R01710, EC 1.4.3.5). Catalysed by pyridoxamine 5'-phosphate oxidase: I206_102817, I206_101988.
  Pyridoxal <=> Pyridoxine. Pyridoxine + Oxygen <=> Pyridoxal + Hydrogen peroxide (R01711, EC 1.4.3.5). Catalysed by pyridoxamine 5'-phosphate oxidase: I206_102817, I206_101988.
  (R)-S-Lactoylglutathione <=> (R)-Lactate. (R)-S-Lactoylglutathione + H2O <=> Glutathione + (R)-Lactate (R01736, EC 3.1.2.6). Catalysed by hydroxyacylglutathione hydrolase: I206_104762 (30170669).
  O-Acetyl-L-homoserine <=> L-Homoserine. Acetyl-CoA + L-Homoserine <=> CoA + O-Acetyl-L-homoserine (R01776, EC 2.3.1.31). Catalysed by homoserine O-acetyltransferase/O-succinyltransferase: I206_103926.
  D-Glucosamine <=> D-Glucosamine 6-phosphate. ATP + D-Glucosamine <=> ADP + D-Glucosamine 6-phosphate (R01961, EC 2.7.1.1). Catalysed by hexokinase: I206_103359, I206_102846.
  O-Acetyl-L-homoserine <=> L-Homocysteine. O-Acetyl-L-homoserine + Thiosulfate + Thioredoxin + H+ <=> L-Homocysteine + Sulfite + Thioredoxin disulfide + Acetate (R02026). Catalysed by cystathionine gamma-synthase: I206_102660.
  Imidazole-4-acetaldehyde <=> Imidazole-4-acetate. Imidazole-4-acetaldehyde + NAD+ + H2O <=> Imidazole-4-acetate + NADH + H+ (R04065, EC 1.2.1.3). Catalysed by aldehyde dehydrogenase (NAD+): I206_104517, I206_107240, I206_106741; aldehyde dehydrogenase family 7 member A1: I206_106391.
  5alpha-Pregnane-3,20-dione <=> Progesterone. 5alpha-Pregnane-3,20-dione + NADP+ <=> Progesterone + NADPH + H+ (R02208, EC 1.3.1.22). Catalysed by 3-oxo-5-alpha-steroid 4-dehydrogenase 1: I206_104059.
  Nicotinamide-beta-riboside <=> Nicotinamide D-ribonucleotide. Nicotinamide D-ribonucleotide + H2O <=> Nicotinamide-beta-riboside + Orthophosphate (R02323, EC 3.1.3.5). Catalysed by 5'-nucleotidase: I206_107262.
  Nicotinamide D-ribonucleotide <=> NAD+. NAD+ + H2O <=> AMP + Nicotinamide D-ribonucleotide (R00103, EC 3.6.1.22). Catalysed by NAD+ diphosphatase: I206_105413.
  Nicotinamide D-ribonucleotide <=> NAD+. ATP + Nicotinamide D-ribonucleotide <=> Diphosphate + NAD+ (R00137, EC 2.7.7.1, 2.7.7.18). Catalysed by nicotinamide mononucleotide adenylyltransferase: I206_106992; nicotinamide-nucleotide adenylyltransferase: I206_107463.
  Nicotinamide-beta-riboside <=> Nicotinamide D-ribonucleotide. ATP + Nicotinamide-beta-riboside <=> ADP + Nicotinamide D-ribonucleotide (R02324, EC 2.7.1.22). Catalysed by nicotinamide/nicotinate riboside kinase: I206_106114.
  L-Rhamnofuranose <=> L-Rhamnono-1,4-lactone. L-Rhamnofuranose + NAD+ <=> L-Rhamnono-1,4-lactone + NADH + H+ (R03942, EC 1.1.1.173). Catalysed by L-rhamnose 1-dehydrogenase: I206_103046 (30170319).
  L-Rhamnonate <=> 2-Dehydro-3-deoxy-L-rhamnonate. L-Rhamnonate <=> 2-Dehydro-3-deoxy-L-rhamnonate + H2O (R03774, EC 4.2.1.90). Catalysed by L-rhamnonate dehydratase: I206_103045 (30170320).
  Deoxycytidine <=> Deoxyuridine. Deoxycytidine + H2O <=> Deoxyuridine + Ammonia (R02485, EC 3.5.4.5). Catalysed by cytidine deaminase: I206_100253.
  Deoxyuridine <=> dUMP. dUMP + H2O <=> Deoxyuridine + Orthophosphate (R02102, EC 3.1.3.5, 3.1.3.89). Catalysed by 5'-nucleotidase: I206_107262; 5'-deoxynucleotidase: I206_101437.
  (R)-Lactaldehyde <=> Methylglyoxal. (R)-Lactaldehyde + NAD+ <=> Methylglyoxal + NADH + H+ (R02527, EC 1.1.1.79). Catalysed by glyoxylate/hydroxypyruvate reductase: I206_100403.
  (R)-S-Lactoylglutathione <=> Methylglyoxal. (R)-S-Lactoylglutathione <=> Glutathione + Methylglyoxal (R02530, EC 4.4.1.5). Catalysed by lactoylglutathione lyase: I206_105961 (30173153).
  N-Trimethyl-2-aminoethylphosphonate <=> CMP-N-trimethyl-2-aminoethylphosphonate. CTP + N-Trimethyl-2-aminoethylphosphonate <=> Diphosphate + CMP-N-trimethyl-2-aminoethylphosphonate (R02590, EC 2.7.7.15). Catalysed by choline-phosphate cytidylyltransferase: I206_101098.
  beta-D-Fructose 6-phosphate <=> alpha-D-Glucose 6-phosphate. alpha-D-Glucose 6-phosphate <=> beta-D-Fructose 6-phosphate (R02740, EC 5.3.1.9). Catalysed by glucose-6-phosphate isomerase: I206_103273.
  XTP <=> Xanthosine 5'-phosphate. XTP + H2O <=> Xanthosine 5'-phosphate + Diphosphate (R02720, EC 3.6.1.66). Catalysed by XTP/dITP diphosphohydrolase: I206_103987.
  Pantetheine <=> Pantetheine 4'-phosphate. ATP + Pantetheine <=> ADP + Pantetheine 4'-phosphate (R02971, EC 2.7.1.33). Catalysed by type II pantothenate kinase: I206_100260.
  Leukotriene B4 <=> Leukotriene A4. Leukotriene A4 + H2O <=> Leukotriene B4 (R03057, EC 3.3.2.6). Catalysed by leukotriene-A4 hydrolase: I206_105703 (30171763).
  O-Acetyl-L-homoserine <=> L-Cystathionine. O-Acetyl-L-homoserine + L-Cysteine <=> L-Cystathionine + Acetate (R03217, EC 2.5.1.48). Catalysed by cystathionine gamma-synthase: I206_102660.
  4-Trimethylammoniobutanal <=> 4-Trimethylammoniobutanoate. 4-Trimethylammoniobutanal + NAD+ + H2O <=> 4-Trimethylammoniobutanoate + NADH + H+ (R03283, EC 1.2.1.3). Catalysed by aldehyde dehydrogenase (NAD+): I206_104517, I206_107240, I206_106741; aldehyde dehydrogenase family 7 member A1: I206_106391.
  4-Trimethylammoniobutanoate <=> Carnitine. 4-Trimethylammoniobutanoate + 2-Oxoglutarate + Oxygen <=> Carnitine + Succinate + CO2 (R02397, EC 1.14.11.1). Catalysed by gamma-butyrobetaine dioxygenase: I206_101086 (30168610).
  Pseudouridine <=> Pseudouridine 5'-phosphate. ATP + Pseudouridine <=> ADP + Pseudouridine 5'-phosphate (R03315, EC 2.7.1.83). Catalysed by pseudouridylate synthase / pseudouridine kinase: I206_102781.
  N6,N6,N6-Trimethyl-L-lysine <=> (3S)-3-Hydroxy-N6,N6,N6-trimethyl-L-lysine. N6,N6,N6-Trimethyl-L-lysine + 2-Oxoglutarate + Oxygen <=> (3S)-3-Hydroxy-N6,N6,N6-trimethyl-L-lysine + Succinate + CO2 (R03451, EC 1.14.11.8). Catalysed by trimethyllysine dioxygenase: I206_107213 (30173612).
  2-Hydroxyglutarate <=> 2-Oxoglutarate. 2-Hydroxyglutarate + FAD <=> 2-Oxoglutarate + FADH2 (R03534, EC 1.1.99.2). Catalysed by 2-hydroxyglutarate dehydrogenase: I206_106540 (30176297).
  Cyanate <=> Carbamate. Cyanate + H+ + HCO3- <=> CO2 + Carbamate (R03546, EC 4.2.1.104). Catalysed by cyanate lyase: I206_101445 (30174953).
  Carbamate <=> Carbamoyl phosphate. ATP + Carbamate <=> ADP + Carbamoyl phosphate (R01395, EC 6.3.5.5). Catalysed by carbamoyl-phosphate synthase large subunit: I206_100082; carbamoyl-phosphate synthase small subunit: I206_101627; carbamoyl-phosphate synthase / aspartate carbamoyltransferase: I206_105664.
  D-Allose 6-phosphate <=> D-Allulose 6-phosphate (R09030, EC 5.3.1.6). Catalysed by ribose 5-phosphate isomerase B: I206_106573.
  Glutaminyl-tRNA <=> L-Glutamine. ATP + L-Glutamine + tRNA(Gln) <=> AMP + Diphosphate + Glutaminyl-tRNA (R03652, EC 6.1.1.18). Catalysed by glutaminyl-tRNA synthetase: I206_104323 (30172468).
  2-Dehydro-3-deoxy-L-fuconate <=> L-Fuconate. L-Fuconate <=> 2-Dehydro-3-deoxy-L-fuconate + H2O (R03688, EC 4.2.1.68). Catalysed by L-fuconate dehydratase: I206_103594 (30169772).
  Aminoacetone <=> Methylglyoxal. Aminoacetone + H2O + Oxygen <=> Methylglyoxal + Ammonia + Hydrogen peroxide (R02529, EC 1.4.3.21). Catalysed by primary-amine oxidase: I206_104519, I206_102994, I206_105306, I206_101707, I206_101331.
  Phylloquinone <=> Phylloquinol. Phylloquinone + NADH + H+ <=> Phylloquinol + NAD+ (R03816, EC 1.6.5.2). Catalysed by NAD(P)H dehydrogenase (quinone): I206_103177, I206_103176.
  Tryparedoxin <=> Tryparedoxin disulfide. 2'-Deoxyribonucleoside diphosphate + Tryparedoxin disulfide + H2O <=> Ribonucleoside diphosphate + Tryparedoxin (R08363, EC 1.17.4.1). Catalysed by ribonucleoside-diphosphate reductase subunit M1: I206_105507; ribonucleoside-diphosphate reductase subunit M2: I206_100980, I206_107345.
  Protein lysine <=> Protein N6-methyl-L-lysine. Protein lysine + S-Adenosyl-L-methionine <=> Protein N6-methyl-L-lysine + S-Adenosyl-L-homocysteine (R03875, EC 2.1.1.354, 2.1.1.357, 2.1.1.359, 2.1.1.360). Catalysed by [histone H3]-lysine4 N-trimethyltransferase SETD1: I206_104804 (30170712); [histone H3]-lysine79 N-trimethyltransferase: I206_100607 (30169087); [histone H3]-lysine36 N-dimethyltransferase SETMAR: I206_102444 (30171162); [histone H3]-lysine36 N-trimethyltransferase: I206_106190 (30173384).
  Protein N6-methyl-L-lysine <=> Protein N6,N6-dimethyl-L-lysine. S-Adenosyl-L-methionine + Protein N6-methyl-L-lysine <=> S-Adenosyl-L-homocysteine + Protein N6,N6-dimethyl-L-lysine (R04866, EC 2.1.1.354, 2.1.1.357, 2.1.1.359, 2.1.1.360, 2.1.1.362). Catalysed by [histone H3]-lysine4 N-trimethyltransferase SETD1: I206_104804; [histone H3]-lysine79 N-trimethyltransferase: I206_100607; [histone H4]-N-methyl-L-lysine20 N-methyltransferase: I206_100277 (30169417); [histone H3]-lysine36 N-dimethyltransferase SETMAR: I206_102444; [histone H3]-lysine36 N-trimethyltransferase: I206_106190.
  Protein N6,N6-dimethyl-L-lysine <=> Protein N6,N6,N6-trimethyl-L-lysine. S-Adenosyl-L-methionine + Protein N6,N6-dimethyl-L-lysine <=> S-Adenosyl-L-homocysteine + Protein N6,N6,N6-trimethyl-L-lysine (R04867, EC 2.1.1.354, 2.1.1.359, 2.1.1.360). Catalysed by [histone H3]-lysine4 N-trimethyltransferase SETD1: I206_104804; [histone H3]-lysine79 N-trimethyltransferase: I206_100607; [histone H3]-lysine36 N-trimethyltransferase: I206_106190.
  Glutaminyl-tRNA <=> L-Glutamyl-tRNA(Gln). Glutaminyl-tRNA + L-Glutamate + Orthophosphate + ADP <=> L-Glutamyl-tRNA(Gln) + L-Glutamine + ATP + H2O (R03905, EC 6.3.5.7). Catalysed by aspartyl-tRNA(Asn)/glutamyl-tRNA(Gln) amidotransferase subunit A: I206_101466 (30174931); aspartyl-tRNA(Asn)/glutamyl-tRNA(Gln) amidotransferase subunit B: I206_105257 (30172203).
  3-Hydroxyisovaleryl-CoA <=> 3-Methylcrotonyl-CoA. 3-Hydroxyisovaleryl-CoA <=> 3-Methylcrotonyl-CoA + H2O (R04137, EC 4.2.1.17). Catalysed by enoyl-CoA hydratase: I206_103821.
  (2S,3S)-3-Hydroxy-2-methylbutanoyl-CoA <=> 2-Methylacetoacetyl-CoA. (2S,3S)-3-Hydroxy-2-methylbutanoyl-CoA + NAD+ <=> 2-Methylacetoacetyl-CoA + NADH + H+ (R04203, EC 1.1.1.35). Catalysed by 3-hydroxyacyl-CoA dehydrogenase: I206_106014.
  (2S,3S)-3-Hydroxy-2-methylbutanoyl-CoA <=> 2-Methylbut-2-enoyl-CoA. (2S,3S)-3-Hydroxy-2-methylbutanoyl-CoA <=> 2-Methylbut-2-enoyl-CoA + H2O (R04204, EC 4.2.1.17). Catalysed by enoyl-CoA hydratase: I206_103821.
  2-Methylbut-2-enoyl-CoA <=> (S)-2-Methylbutanoyl-CoA. (S)-2-Methylbutanoyl-CoA + Acceptor <=> 2-Methylbut-2-enoyl-CoA + Reduced acceptor (R03172, EC 1.3.8.5, 1.3.8.7). Catalysed by acyl-CoA dehydrogenase: I206_100769, I206_101935; short-chain 2-methylacyl-CoA dehydrogenase: I206_104907.
  CMP-2-aminoethylphosphonate <=> Diacylglyceryl-2-aminoethylphosphonate. CMP-2-aminoethylphosphonate + 1,2-Diacyl-sn-glycerol <=> CMP + Diacylglyceryl-2-aminoethylphosphonate (R04920, EC 2.7.8.1). Catalysed by ethanolaminephosphotransferase: I206_101378.
  O-1-Alk-1-enyl-2-acyl-sn-glycero-3-phosphoethanolamine <=> 1-Alkenyl-2-acylglycerol. O-1-Alk-1-enyl-2-acyl-sn-glycero-3-phosphoethanolamine + CMP <=> 1-Alkenyl-2-acylglycerol + CDP-ethanolamine (R07384, EC 2.7.8.1). Catalysed by ethanolaminephosphotransferase: I206_101378.
  O-1-Alk-1-enyl-2-acyl-sn-glycero-3-phosphoethanolamine <=> 2-Acyl-1-(1-alkenyl)-sn-glycero-3-phosphate. O-1-Alk-1-enyl-2-acyl-sn-glycero-3-phosphoethanolamine + H2O <=> 2-Acyl-1-(1-alkenyl)-sn-glycero-3-phosphate + Ethanolamine (R07385, EC 3.1.4.4). Catalysed by phospholipase D1/2: I206_104509, I206_107484.
  Phosphatidylinositol-3,4,5-trisphosphate <=> 1-Phosphatidyl-D-myo-inositol 4,5-bisphosphate. Phosphatidylinositol-3,4,5-trisphosphate + H2O <=> 1-Phosphatidyl-D-myo-inositol 4,5-bisphosphate + Orthophosphate (R04513, EC 3.1.3.67). Catalysed by phosphatidylinositol-3,4,5-trisphosphate 3-phosphatase and dual-specificity protein phosphatase PTEN: I206_102070.
  5-Hydroxyindoleacetaldehyde <=> 5-Hydroxyindoleacetate. 5-Hydroxyindoleacetaldehyde + NAD+ + H2O <=> 5-Hydroxyindoleacetate + H+ + NADH (R04903, EC 1.2.1.3). Catalysed by aldehyde dehydrogenase (NAD+): I206_104517, I206_107240, I206_106741; aldehyde dehydrogenase family 7 member A1: I206_106391.
  5-Hydroxykynurenamine <=> 5-Hydroxykynurenine. 5-Hydroxykynurenamine + CO2 <=> 5-Hydroxykynurenine (R04909, EC 4.1.1.28). Catalysed by aromatic-L-amino-acid/L-tryptophan decarboxylase: I206_101698.
  Se-Methyl-L-selenocysteine <=> Methaneselenol. Se-Methyl-L-selenocysteine + H2O <=> Pyruvate + Ammonia + Methaneselenol (R09366, EC 4.4.1.1). Catalysed by cystathionine gamma-lyase: I206_104962.
  L-Selenocysteine <=> L-Selenocystathionine. O-Phosphorylhomoserine + L-Selenocysteine <=> L-Selenocystathionine + Orthophosphate (R04944, EC 2.5.1.48). Catalysed by cystathionine gamma-synthase: I206_102660.
  Selenohomocysteine <=> L-Selenomethionine. Selenohomocysteine + 5-Methyltetrahydropteroyltri-L-glutamate <=> L-Selenomethionine + Tetrahydropteroyltri-L-glutamate (R09365, EC 2.1.1.14). Catalysed by 5-methyltetrahydropteroyltriglutamate--homocysteine methyltransferase: I206_100840.
  L-Selenomethionine <=> Methaneselenol. L-Selenomethionine + H2O <=> Methaneselenol + Ammonia + 2-Oxobutanoate (R04770, EC 4.4.1.1). Catalysed by cystathionine gamma-lyase: I206_104962.
  L-Selenomethionine <=> Selenomethionyl-tRNA(Met). ATP + L-Selenomethionine + tRNA(Met) <=> AMP + Diphosphate + Selenomethionyl-tRNA(Met) (R04773, EC 6.1.1.10). Catalysed by methionyl-tRNA synthetase: I206_104876 (30170785), I206_104364 (30172426).
  L-Selenocysteine <=> L-Selenocystathionine. O-Succinyl-L-homoserine + L-Selenocysteine <=> L-Selenocystathionine + Succinate (R04946, EC 2.5.1.48). Catalysed by cystathionine gamma-synthase: I206_102660.
  trans-3-Chloroacrylic acid <=> trans-3-Chloroallyl aldehyde. trans-3-Chloroallyl aldehyde + H2O <=> trans-3-Chloroacrylic acid + 2 H+ (R05237, EC 1.2.1.3). Catalysed by aldehyde dehydrogenase (NAD+): I206_104517, I206_107240, I206_106741.
  trans-3-Chloroallyl aldehyde <=> trans-3-Chloro-2-propene-1-ol. trans-3-Chloro-2-propene-1-ol + NAD+ <=> trans-3-Chloroallyl aldehyde + NADH + H+ (R05233, EC 1.1.1.1). Catalysed by S-(hydroxymethyl)glutathione dehydrogenase / alcohol dehydrogenase: I206_103008; alcohol dehydrogenase, propanol-preferring: I206_105256, I206_104317.
  cis-3-Chloroacrylic acid <=> cis-3-Chloroallyl aldehyde. cis-3-Chloroallyl aldehyde + H2O <=> cis-3-Chloroacrylic acid + 2 H+ (R05238, EC 1.2.1.3). Catalysed by aldehyde dehydrogenase (NAD+): I206_104517, I206_107240, I206_106741.
  cis-3-Chloroallyl aldehyde <=> cis-3-Chloro-2-propene-1-ol. cis-3-Chloro-2-propene-1-ol + NAD+ <=> cis-3-Chloroallyl aldehyde + NADH + H+ (R05234, EC 1.1.1.1). Catalysed by S-(hydroxymethyl)glutathione dehydrogenase / alcohol dehydrogenase: I206_103008; alcohol dehydrogenase, propanol-preferring: I206_105256, I206_104317.
  Chloroacetic acid <=> Chloroacetaldehyde. Chloroacetaldehyde + NAD+ + H2O <=> Chloroacetic acid + NADH + H+ (R05286, EC 1.2.1.3). Catalysed by aldehyde dehydrogenase (NAD+): I206_104517, I206_107240, I206_106741.
  Chloroacetic acid <=> Glycolate. Chloroacetic acid + H2O <=> Glycolate + Hydrochloric acid (R05287, EC 3.8.1.2). Catalysed by 2-haloacid dehalogenase: I206_105058 (30170967), I206_101712 (30174690).
  cis-2-Chloro-4-carboxymethylenebut-2-en-1,4-olide <=> 2-Chloromaleylacetate. cis-2-Chloro-4-carboxymethylenebut-2-en-1,4-olide + H2O <=> 2-Chloromaleylacetate (R05511, EC 3.1.1.45). Catalysed by carboxymethylenebutenolidase: I206_106534.
  1-Phosphatidyl-1D-myo-inositol 3,5-bisphosphate <=> 1-Phosphatidyl-1D-myo-inositol 3-phosphate. ATP + 1-Phosphatidyl-1D-myo-inositol 3-phosphate <=> ADP + 1-Phosphatidyl-1D-myo-inositol 3,5-bisphosphate (R05802, EC 2.7.1.150). Catalysed by 1-phosphatidylinositol-3-phosphate 5-kinase: I206_100414 (30169280), I206_104691 (30170598).
  L-Allothreonine <=> Glycine. L-Allothreonine <=> Glycine + Acetaldehyde (R06171, EC 4.1.2.48). Catalysed by threonine aldolase: I206_100327.
  D-Arabitol <=> D-Ribulose. D-Arabitol + NAD+ <=> D-Ribulose + NADH + H+ (R07134, EC 1.1.1.250). Catalysed by D-arabinitol 2-dehydrogenase: I206_102364 (30171080).
  D-Arabitol <=> D-Xylulose. D-Arabitol + NADP+ <=> D-Xylulose + NADPH + H+ (R07143, EC 1.1.1.287). Catalysed by D-arabinitol dehydrogenase (NADP+): I206_102562 (30171281).
  D-Arabitol <=> D-Ribulose. D-Arabitol + NADP+ <=> D-Ribulose + NADPH + H+ (R07144, EC 1.1.1.287). Catalysed by D-arabinitol dehydrogenase (NADP+): I206_102562.
  (R)-Lipoate <=> Lipoyl-AMP. ATP + (R)-Lipoate <=> Diphosphate + Lipoyl-AMP (R07770, EC 6.3.1.20). Catalysed by lipoate---protein ligase: I206_103515.
  4-Fluoromuconolactone <=> 2-Maleylacetate. 4-Fluoromuconolactone + H2O <=> 2-Maleylacetate + Hydrofluoric acid (R08121, EC 3.1.1.45). Catalysed by carboxymethylenebutenolidase: I206_106534.
  Phosphatidylinositol-3,4,5-trisphosphate <=> 1-Phosphatidyl-1D-myo-inositol 3,4-bisphosphate. Phosphatidylinositol-3,4,5-trisphosphate + H2O <=> 1-Phosphatidyl-1D-myo-inositol 3,4-bisphosphate + Orthophosphate (R09827, EC 3.1.3.36). Catalysed by inositol polyphosphate 5-phosphatase INPP5B/F: I206_100915; synaptojanin: I206_102527.
  Leukotriene C4 <=> Leukotriene D4. Leukotriene C4 + H2O <=> Leukotriene D4 + L-Glutamate (R09875, EC 3.4.19.14). Catalysed by gamma-glutamyltranspeptidase / glutathione hydrolase / leukotriene-C4 hydrolase: I206_101591.
  1D-chiro-Inositol <=> 1-Keto-D-chiro-inositol. 1D-chiro-Inositol + NAD+ <=> 1-Keto-D-chiro-inositol + NADH + H+ (R09951, EC 1.1.1.369). Catalysed by myo-inositol 2-dehydrogenase / D-chiro-inositol 1-dehydrogenase: I206_102986.
  Linamarin <=> Acetone cyanohydrin. Linamarin + H2O <=> Acetone cyanohydrin + beta-D-Glucose (R10040, EC 3.2.1.21). Catalysed by beta-glucosidase: I206_107839; beta-glucosidase: I206_100213, I206_102977, I206_105671, I206_105421.
  L-Rhamnose <=> L-Rhamnono-1,4-lactone. L-Rhamnose + NADP+ <=> L-Rhamnono-1,4-lactone + NADPH + H+ (R10788, EC 1.1.1.377, 1.1.1.378). Catalysed by L-rhamnose 1-dehydrogenase: I206_103046.
  Very-long-chain (3R)-3-hydroxyacyl-CoA <=> Very-long-chain 3-oxoacyl-CoA. Very-long-chain (3R)-3-hydroxyacyl-CoA + NADP+ <=> Very-long-chain 3-oxoacyl-CoA + NADPH + H+ (R10826, EC 1.1.1.330). Catalysed by 17beta-estradiol 17-dehydrogenase / very-long-chain 3-oxoacyl-CoA reductase: I206_103813.
  Very-long-chain (3R)-3-hydroxyacyl-CoA <=> Very-long-chain trans-2,3-dehydroacyl-CoA. Very-long-chain (3R)-3-hydroxyacyl-CoA <=> Very-long-chain trans-2,3-dehydroacyl-CoA + H2O (R10827, EC 4.2.1.134). Catalysed by very-long-chain (3R)-3-hydroxyacyl-CoA dehydratase: I206_107385 (30174080).
  L-Allothreonine <=> L-2-Amino-3-oxobutanoic acid. L-Allothreonine + NADP+ <=> L-2-Amino-3-oxobutanoic acid + NADPH + H+ (R10851, EC 1.1.1.381). Catalysed by 3-hydroxy acid dehydrogenase / malonic semialdehyde reductase: I206_103549.
  1-Phosphatidyl-1D-myo-inositol 3,5-bisphosphate <=> 1-Phosphatidyl-1D-myo-inositol 5-phosphate. 1-Phosphatidyl-1D-myo-inositol 3,5-bisphosphate + H2O <=> 1-Phosphatidyl-1D-myo-inositol 5-phosphate + Orthophosphate (R10928, EC 3.1.3.95). Catalysed by myotubularin-related protein 6/7/8: I206_101092 (30168604).
  (S)-2-Aminobutanoate <=> 2-Oxobutanoate. (S)-2-Aminobutanoate + 2-Oxoglutarate <=> 2-Oxobutanoate + L-Glutamate (R10991, EC 2.6.1.42). Catalysed by branched-chain amino acid aminotransferase: I206_101320, I206_105030, I206_106267.
  (S)-2-Aminobutanoate <=> gamma-L-Glutamyl-L-2-aminobutyrate. ATP + L-Glutamate + (S)-2-Aminobutanoate <=> ADP + Orthophosphate + gamma-L-Glutamyl-L-2-aminobutyrate (R10993, EC 6.3.2.2). Catalysed by glutamate---cysteine ligase catalytic subunit: I206_105009.
  gamma-L-Glutamyl-L-2-aminobutyrate <=> Ophthalmate. ATP + gamma-L-Glutamyl-L-2-aminobutyrate + Glycine <=> ADP + Orthophosphate + Ophthalmate (R10994, EC 6.3.2.3). Catalysed by glutathione synthase: I206_101688.
  L-Rhamnose <=> L-Rhamnono-1,4-lactone. L-Rhamnose + NAD+ <=> L-Rhamnono-1,4-lactone + NADH + H+ (R10995, EC 1.1.1.378). Catalysed by L-rhamnose 1-dehydrogenase: I206_103046.
  (R)-Lipoate <=> Enzyme N6-(lipoyl)lysine. ATP + (R)-Lipoate + [Lipoyl-carrier protein]-L-lysine <=> Protein N6-(lipoyl)lysine + AMP + Diphosphate (R11143, EC 6.3.1.20). Catalysed by lipoate---protein ligase: I206_103515.
  1-Phosphatidyl-1D-myo-inositol 3,5-bisphosphate <=> 1-Phosphatidyl-1D-myo-inositol 3-phosphate. 1-Phosphatidyl-1D-myo-inositol 3,5-bisphosphate + H2O <=> 1-Phosphatidyl-1D-myo-inositol 3-phosphate + Orthophosphate (R12124, EC 3.1.3.-). Catalysed by phosphatidylinositol 3,5-bisphosphate 5-phosphatase: I206_107492 (30174189).
  (R)-Lipoate <=> Lipoylprotein. ATP + (R)-Lipoate + Glycine cleavage system H <=> Lipoylprotein + AMP + Diphosphate (R12433, EC 6.3.1.20). Catalysed by lipoate---protein ligase: I206_103515.
  Dihydrolipoate <=> Dihydrolipoyl-AMP. ATP + Dihydrolipoate <=> Dihydrolipoyl-AMP + Diphosphate (R12434). Catalysed by lipoate---protein ligase: I206_103515.
  C22972 <=> C22966 + Hexadecanoic acid. C22972 + H2O <=> C22966 + Hexadecanoic acid (R12687, EC 3.-.-.-). Catalysed by GPI inositol-deacylase: I206_107201.
  C22966 <=> C22967. C22966 + H2O <=> C22967 + Unsaturated fatty acid (R13395, EC 3.1.1.-). Catalysed by post-GPI attachment to proteins factor 3: I206_102220.
  Daidzin <=> Daidzein. Daidzin + H2O <=> Daidzein + beta-D-Glucose (R13051, EC 3.2.1.21). Catalysed by beta-glucosidase: I206_100213, I206_102977, I206_105671, I206_105421.

Other genes on the map
  I206_107531 (30174228): (RefSeq) ubiquinol-cytochrome c reductase, iron-sulfur subunit [K00411; EC 7.1.1.8]
  I206_106823 (30174001): (RefSeq) uncharacterized protein [K00413]
  I206_104104 (30172689): (RefSeq) uncharacterized protein [K00415]
  I206_107172 (30173651): (RefSeq) uncharacterized protein [K00416]
  I206_107056 (30173770): (RefSeq) uncharacterized protein [K00417]
  I206_106705 (30175775): (RefSeq) uncharacterized protein [K00418]
  I206_102622 (30171345): (RefSeq) uncharacterized protein [K00419]
  I206_106079 (30173272): (RefSeq) uncharacterized protein [K00420]
  I206_101930 (30175348): (RefSeq) uncharacterized protein [K00507; EC 1.14.19.1]
  I206_106763 (30175718): (RefSeq) uncharacterized protein [K00507; EC 1.14.19.1]
  I206_105014 (30170922): (RefSeq) plasma-membrane proton-efflux P-type ATPase [K01535; EC 7.1.2.1]
  I206_105200 (30172260): (RefSeq) plasma-membrane proton-efflux P-type ATPase [K01535; EC 7.1.2.1]
  I206_107712 (30174415): (RefSeq) uncharacterized protein [K01549]
  I206_100634 (30169060): (RefSeq) uncharacterized protein [K02127]
  I206_107065 (30173760): (RefSeq) ATP synthase subunit alpha, mitochondrial [K02132]
  I206_106949 (30173877): (RefSeq) ATP synthase subunit beta, mitochondrial [K02133; EC 7.1.2.2]
  I206_103671 (30169697): (RefSeq) uncharacterized protein [K02134]
  I206_101746 (30174653): (RefSeq) uncharacterized protein [K02135]
  I206_107383 (30174078): (RefSeq) ATP synthase F1, gamma subunit [K02136]
  I206_104702 (30170609): (RefSeq) ATP synthase F1, delta subunit [K02137]
  I206_103188 (30170177): (RefSeq) uncharacterized protein [K02138]
  I206_102355 (30171071): (RefSeq) uncharacterized protein [K02139]
  I206_102369 (30171085): (RefSeq) uncharacterized protein [K02140]
  I206_101642 (30174757): (RefSeq) uncharacterized protein [K02141]
  I206_101254 (30168437): (RefSeq) uncharacterized protein [K02143]
  I206_106575 (30175903): (RefSeq) uncharacterized protein [K02144]
  I206_107657 (30174361): (RefSeq) V-type ATPase, [K02145; EC 7.1.2.2]
  I206_101084 (30168612): (RefSeq) uncharacterized protein [K02146]
  I206_106106 (30173298): (RefSeq) uncharacterized protein [K02147]
  I206_102509 (30171229): (RefSeq) uncharacterized protein [K02148]
  I206_105727 (30171739): (RefSeq) uncharacterized protein [K02149]
  I206_102676 (30171398): (RefSeq) uncharacterized protein [K02150]
  I206_107157 (30173667): (RefSeq) V-type ATPase, F subunit [K02151]
  I206_106813 (30174010): (RefSeq) V-type ATPase, G subunit [K02152]
  I206_103916 (30172880): (RefSeq) V-type proton ATPase subunit E [K02153]
  I206_104551 (30170454): (RefSeq) uncharacterized protein [K02154]
  I206_100927 (30168768): (RefSeq) V-type proton ATPase proteolipid subunit [K02155]
  I206_104046 (30172747): (RefSeq) V-type proton ATPase proteolipid subunit 2 [K02155]
  I206_103154 (30170210): (RefSeq) uncharacterized protein [K02258]
  I206_102886 (30171605): (RefSeq) uncharacterized protein [K02260]
  I206_100902 (30168793): (RefSeq) uncharacterized protein [K02263]
  I206_103263 (30170100): (RefSeq) uncharacterized protein [K02264]
  I206_103942 (30172854): (RefSeq) uncharacterized protein [K02265]
  I206_102409 (30171125): (RefSeq) uncharacterized protein [K02266]
  I206_104869 (30170778): (RefSeq) uncharacterized protein [K02272]
  I206_100530 (30169166): (RefSeq) uncharacterized protein [K03372; EC 2.3.1.-]
  I206_102118 (30175158): (RefSeq) V-type ATPase, [K03661]
  I206_105336 (30172123): (RefSeq) uncharacterized protein [K03885; EC 1.6.5.9]
  I206_106452 (30175625): (RefSeq) uncharacterized protein [K03885; EC 1.6.5.9]
  I206_106729 (30175752): (RefSeq) uncharacterized protein [K03937]
  I206_100135 (30169561): (RefSeq) uncharacterized protein [K03939]
  I206_102812 (30171535): (RefSeq) uncharacterized protein [K03946]
  I206_104306 (30172486): (RefSeq) uncharacterized protein [K03948]
  I206_100048 (30176232): (RefSeq) uncharacterized protein [K03949]
  I206_102682 (30171404): (RefSeq) uncharacterized protein [K03950]
  I206_104080 (30172714): (RefSeq) uncharacterized protein [K03952]
  I206_101629 (30174770): (RefSeq) uncharacterized protein [K03953]
  I206_104893 (30170802): (RefSeq) acyl carrier protein [K03955]
  I206_105957 (30173149): (RefSeq) uncharacterized protein [K03959]
  I206_100379 (30169314): (RefSeq) uncharacterized protein [K03963]
  I206_104016 (30172778): (RefSeq) uncharacterized protein [K03964]
  I206_107479 (30174177): (RefSeq) uncharacterized protein [K03965]
  I206_103825 (30176147): (RefSeq) uncharacterized protein [K05289]
  I206_107170 (30173653): (RefSeq) uncharacterized protein [K05290]
  I206_107004 (30173822): (RefSeq) uncharacterized protein [K05291]
  I206_105252 (30172208): (RefSeq) uncharacterized protein [K05292]
  I206_104075 (30172718): (RefSeq) uncharacterized protein [K05293]
  I206_105304 (30172155): (RefSeq) uncharacterized protein [K05535; EC 2.4.1.-]
  I206_101709 (30174693): (RefSeq) uncharacterized protein [K05535; EC 2.4.1.-]
  I206_103743 (96955738): (RefSeq) uncharacterized protein [K05535; EC 2.4.1.-]
  I206_106554 (30175924): (RefSeq) cytochrome c [K08738]
  I206_104739 (30170646): (RefSeq) uncharacterized protein [K10256; EC 1.14.19.6, 1.14.19.22]
  I206_105589 (30171879): (RefSeq) uncharacterized protein [K11352]
  I206_107570 (30174272): (RefSeq) uncharacterized protein [K11353]
  I206_105963 (30173155): (RefSeq) uncharacterized protein [K19029; EC 2.7.1.105, 3.1.3.46]
  I206_106550 (30175928): (RefSeq) uncharacterized protein [K19030; EC 2.7.1.105, 3.1.3.46]
  I206_106895 (30173928): (RefSeq) uncharacterized protein [K25162]
  I206_106083 (30173276): (RefSeq) uncharacterized protein [K27881]

This pathway is Metabolic pathways - Kwoniella pini.
KEGG pathway kpin01100

Modules complete in this genome
  Valine/isoleucine biosynthesis, pyruvate => valine / 2-oxobutanoate => isoleucine (M00019)
  Shikimate pathway, phosphoenolpyruvate + erythrose-4P => chorismate (M00022)
  Tryptophan biosynthesis, chorismate => tryptophan (M00023)
  Tyrosine biosynthesis, chorismate => HPP => tyrosine (M00025)
  GABA (gamma-Aminobutyrate) shunt (M00027)
  C10-C20 isoprenoid biosynthesis, non-plant eukaryotes (M00367)
  Histidine biosynthesis, PRPP => histidine (M00026)
  Lysine biosynthesis, AAA pathway, 2-oxoglutarate => 2-aminoadipate => lysine (M00030)
  Ubiquinone biosynthesis, eukaryotes, 4-hydroxybenzoate + polyprenyl-PP => ubiquinone (M00128)
  Adenine ribonucleotide biosynthesis, IMP => ADP,ATP (M00049)
  Guanine ribonucleotide biosynthesis, IMP => GDP,GTP (M00050)
  De novo pyrimidine biosynthesis, glutamine (+ PRPP) => UMP (M00051)
  Pyrimidine ribonucleotide biosynthesis, UMP => UDP/UTP,CDP/CTP (M00052)
  Polyamine biosynthesis, arginine => ornithine => putrescine (M00134)
  Formaldehyde assimilation, xylulose monophosphate pathway (M00344)
  Deoxyribonucleotide biosynthesis, ADP/GDP/CDP/UDP => dATP/dGTP/dCTP/dUTP (M00053)
  Leucine degradation, leucine => acetoacetate + acetyl-CoA (M00036)
  beta-Oxidation, acyl-CoA synthesis (M00086)
  C1-unit interconversion, eukaryotes (M00141)
  Cysteine biosynthesis, homocysteine + serine => cysteine (M00338)
  Succinate dehydrogenase (ubiquinone) (M00148)
  Citrate cycle, first carbon oxidation, oxaloacetate => 2-oxoglutarate (M00010)
  Citrate cycle, second carbon oxidation, 2-oxoglutarate => oxaloacetate (M00011)
  Glyoxylate cycle (M00012)
  Glycolysis, core module involving three-carbon compounds (M00002)
  Gluconeogenesis, oxaloacetate => fructose-6P (M00003)
  Pentose phosphate pathway (Pentose phosphate cycle) (M00004)
  PRPP biosynthesis, ribose-5P => PRPP (M00005)
  Lysine biosynthesis, 2-oxoglutarate => 2-oxoadipate (M00433)
  Pentose phosphate pathway, oxidative phase, glucose-6P => ribulose-5P (M00006)
  Glycolysis (Embden-Meyerhof pathway), glucose => pyruvate (M00001)
  Pentose phosphate pathway, non-oxidative phase, fructose-6P => ribose-5P (M00007)
  Citrate cycle (TCA cycle, Krebs cycle) (M00009)
  Ergocalciferol biosynthesis, FPP => ergosterol/ergocalciferol (M00102)
  Proline biosynthesis, glutamate => proline (M00015)
  Threonine biosynthesis, aspartate => homoserine => threonine (M00018)
  Biotin biosynthesis, pimeloyl-ACP/CoA => biotin (M00123)
  Lycopene biosynthesis, geranylgeranyl-PP => lycopene (M00097)
  Acylglycerol degradation (M00098)
  Sphingosine degradation (M00100)
  Assimilatory sulfate reduction, sulfate => H2S (M00176)
  Glycine cleavage system (M00621)
  N-glycosylation by oligosaccharyltransferase (M00072)
  Isoleucine biosynthesis, threonine => 2-oxobutanoate => isoleucine (M00570)
  Leucine biosynthesis, 2-oxoisovalerate => 2-oxoisocaproate (M00432)
  Fatty acid biosynthesis, initiation (M00082)
  Fatty acid biosynthesis, elongation (M00083)
  Pyruvate oxidation, pyruvate => acetyl-CoA (M00307)
  beta-Oxidation (M00087)
  Phosphatidylcholine (PC) biosynthesis, PE => PC (M00091)
  Phosphatidylethanolamine (PE) biosynthesis, PA => PS => PE (M00093)
  Ceramide biosynthesis (M00094)
  Heme biosynthesis, animals and fungi, glycine => heme (M00868)
  Arginine biosynthesis, ornithine => arginine (M00844)
  Glycogen biosynthesis, glucose-1P => glycogen/starch (M00854)
  Lipoic acid biosynthesis, eukaryotes, octanoyl-ACP => dihydrolipoyl-H (M00882)
  UDP-GlcNAc biosynthesis, eukaryotes, Fru-6P => UDP-GlcNAc (M00892)
  Pyrimidine deoxyribonucleotide biosynthesis, UDP => dTTP (M00938)
  Proline degradation, proline => glutamate (M00970)
  Proline metabolism (M00972)
  Pyridoxal phosphate biosynthesis, R5P + glyceraldehyde-3P + glutamine => pyridoxal-P (M00916)
  GDP-L-Fuc biosynthesis, GDP-Man => GDP-L-Fuc (M01016)
  Ergothioneine biosynthesis, fungi, histidine => ergothioneine (M01061)
  UDP-Galf biosynthesis, UDP-Glc => UDP-Galf (M01004)
  GDP-Man biosynthesis, Man => GDP-Man (M01015)
  GDP-Man biosynthesis, Fru-6P => GDP-Man (M01000)
